AGORA2 Klebsiella pneumoniae subsp pneumoniae KPNIH16, a genome-scale metabolic model of Klebsiella pneumoniae subsp pneumoniae KPNIH16: subsystems with one or two reactions
Reactions are grouped by the subsystem they have in other AGORA2 strains.

- 10-Deoxymethymycin + proton + Nicotinamide adenine dinucleotide phosphate - reduced + O2 -> Water + Methymycin + Nicotinamide adenine dinucleotide phosphate in the cytoplasm. 10-deoxymethymycin,reduced ferredoxin:oxygen oxidoreductase (methymycin-forming), encoded by WP_004151384.1.
- 10-Deoxymethymycin + proton + Nicotinamide adenine dinucleotide phosphate - reduced + O2 -> Water + Nicotinamide adenine dinucleotide phosphate + Neomethymycin in the cytoplasm. 10-deoxymethymycin,reduced ferredoxin:oxygen oxidoreductase (neomethymycin-forming), encoded by WP_004151384.1.
Subsystem: Biosynthesis of 12-, 14- and 16-membered macrolides

- 1-Hydroxy-2-naphthoate + 2 proton + Nicotinamide adenine dinucleotide - reduced + O2 -> 1,2-Naphthalenediol + Carbon dioxide + Water + Nicotinamide adenine dinucleotide in the cytoplasm. Salicylate hydroxylase (EC 1.14.13.1), encoded by KPNIH16_RS14175.
- proton + Nicotinamide adenine dinucleotide - reduced + O2 + Salicylic acid, o-Hydroxybenzoic acid -> Catechol + Carbon dioxide + Water + Nicotinamide adenine dinucleotide in the cytoplasm. salicylate,NADH:oxygen oxidoreductase (1-hydroxylating, decarboxylating) (EC 1.14.13.1), encoded by KPNIH16_RS14175.
Subsystem: Polycyclic aromatic hydrocarbon degradation

- (Hydroxymethylphenyl)succinyl-CoA + Nicotinamide adenine dinucleotide <-> Benzoylsuccinyl-CoA + proton + Nicotinamide adenine dinucleotide - reduced in the cytoplasm. (3S)-3-Hydroxyacyl-CoA:NAD+ oxidoreductase, encoded by WP_071526697.1 or KPNIH16_RS05875 or KPNIH16_RS11560 or KPNIH16_RS26520.
- 4-Methylmuconolactone <-> 3-Methylmuconolactone in the cytoplasm. 4-Carboxymethyl-4-methylbut-2-en-1,4-olide methylmutase, encoded by WP_004151322.1.
Subsystem: Toluene degradation

- 3-hydroxypropanoyl-CoA(4-) <-> Water + acryloyl-CoA(4-) in the cytoplasm. 3-Hydroxypropionyl-CoA hydro-lyase, encoded by KPNIH16_RS26520 or KPNIH16_RS05875 or KPNIH16_RS16525 or WP_002911425.1.
Subsystem: Carbon fixation pathways in prokaryotes

- 8-[(1R,2R)-3-Oxo-2-{(Z)-pent-2-enyl}cyclopentyl]octanoate + Nicotinamide adenine dinucleotide phosphate <-> 9(S),13(S)-12-Oxo-PDA + proton + Nicotinamide adenine dinucleotide phosphate - reduced in the cytoplasm. 8-[(1R,2R)-3-oxo-2-{(Z)-pent-2-enyl}cyclopentyl]octanoate:NADP+ 4-oxidoreductase, encoded by WP_002902287.1.
Subsystem: alpha-Linolenic acid metabolism

- L-allysine -> Water + proton + 1-piperideine-6-carboxylate in the cytoplasm. 2-Aminoadipate 6-semialdehyde (EC 1.2.1.31, 1.4.1.18), encoded by KPNIH16_RS18005.
Subsystem: Tropane, piperidine and pyridine alkaloid biosynthesis

- 2-Aminobut-2-enoate + Water <-> 2-Oxobutanoate + Ammonium in the cytoplasm. 2-Aminobut-2-enoate aminohydrolase (spontaneous), encoded by KPNIH16_RS16275.
Subsystem: Glycine, serine and threonine metabolism

- (2-Aminoethyl)phosphonate + Pyruvate -> L-alanine + Phosphonoacetaldehyde in the cytoplasm. 2 aminoethylphosphonate pyruvate transaminase (EC 2.6.1.37), encoded by KPNIH16_RS09935.
Subsystem: Phosphonate and phosphinate metabolism

- Acyl coenzyme A + 1-Alkenylglycerophosphocholine <-> Choline plasmalogen + Coenzyme A + proton in the cytoplasm. Acyl-CoA:1-O-alk-1-enyl-glycero-3-phosphocholine 2-O-acyltransferase, encoded by WP_002922462.1.
Subsystem: Ether lipid metabolism

- cis-beta-D-Glucosyl-2-hydroxycinnamate + Water -> cis-2-coumarate + D-glucose + proton in the cytoplasm. Beta-D-Glucosyl-2-Coumarinate Glucohydrolase (EC 3.2.1.21), encoded by KPNIH16_RS0129000.
Subsystem: Stilbene, coumarine and lignin synthesis

- Biuret + Water <-> Allophanate + Ammonium in the cytoplasm. biuret amidohydrolase, encoded by WP_002919144.1 or KPNIH16_RS02805.
- Biuret + Water + proton <-> Carbon dioxide + Ammonium + Urea in the cytoplasm. Biuret amidohydrolase, encoded by KPNIH16_RS02805 or WP_002919144.1.
Subsystem: Atrazine degradation

- Benzamide [extracellular] <-> Benzamide [periplasm]. Benzamide diffusion extracellular to periplasm, no gene assigned.
Subsystem: Transport, extracellular

- (3S)-Citryl-CoA <-> Acetyl-CoA + proton + Oxaloacetate in the cytoplasm. (3S)-citryl-CoA oxaloacetate-lyase (acetyl-CoA-forming), encoded by WP_002900669.1 or KPNIH16_RS10350.
Subsystem: C5-branched dibasic acid metabolism

- 2 Ferrocytochrome C + Hydrogen peroxide + 2 proton -> 2 Ferricytochrome c + 2 Water in the cytoplasm. Cytochrome c peroxidase (EC 1.11.1.5), encoded by WP_002904972.1.
- Water + Diphosphate -> proton + 2 hydrogenphosphate in the cytoplasm. Inorganic Diphosphatase (EC 3.6.1.1), encoded by KPNIH16_RS12195 or KPNIH16_RS12560 or WP_002886766.1.
Subsystem: Oxidative phosphorylation

- Cyanoglucoside + Water <-> Cyanohydrin + D-glucose in the cytoplasm. Cyanoglycoside glucohydrolase, encoded by KPNIH16_RS0129000.
- (Z)-Phenylacetaldehyde oxime <-> Benzyl cyanide + Water in the cytoplasm. (Z)-phenylacetaldehyde-oxime hydro-lyase, encoded by WP_002884943.1 or KPNIH16_RS10785 or WP_002910887.1 or KPNIH16_RS16815.
Subsystem: Cyanoamino acid metabolism

- Water + Isochorismate -> 2,3-Dihydro-2,3-dihydroxybenzoate + Pyruvate in the cytoplasm. isochorismatase (EC 3.3.2.1), encoded by KPNIH16_RS21340 or WP_002893884.1 or KPNIH16_RS23175 or WP_002890202.1.
- 2,3-Dihydro-2,3-dihydroxybenzoate + Nicotinamide adenine dinucleotide <-> 2,3-Dihydroxybenzoate + proton + Nicotinamide adenine dinucleotide - reduced in the cytoplasm. 2,3-dihydro-2,3-dihydroxybenzoate dehydrogenase (EC 1.3.1.28), encoded by KPNIH16_RS21345.
Subsystem: Biosynthesis of siderophore group nonribosomal peptides

- 2,6-Dihydroxypseudooxynicotine + Water <-> 2,6-Dihydroxypyridine + 4-Methylaminobutyrate + proton in the cytoplasm. 2,6-dihydroxypseudooxynicotine hydrolase, encoded by KPNIH16_RS19890.
- 2,3-Dimethylmalate <-> Propionate + Pyruvate in the cytoplasm. 2,3-Dimethylmalate pyruvate-lyase, encoded by WP_002913098.1.
Subsystem: Nicotine degradation

- 2-Oxoglutarate + Gibberellin A9 + O2 <-> Carbon dioxide + Gibberellin A4 + Succinate in the cytoplasm. (Gibberellin-9),2-oxoglutarate:oxygen oxidoreductase (3beta-hydroxylating), encoded by WP_002890197.1.
- 2-Oxoglutarate + Gibberellin 20 + O2 -> Carbon dioxide + Gibberellin 1 + Succinate in the cytoplasm. (Gibberellin-20),2-oxoglutarate:oxygen oxidoreductase (3beta-hydroxylating), encoded by WP_002890197.1.
Subsystem: Diterpenoid biosynthesis

- Water + Lactulose -> D-Fructose + D-Galactose in the cytoplasm. B-galactosidase (Lactulose), encoded by 1128950.3.2821_12.peg or 1128950.3.4857_12.peg or 1128950.3.792_16.peg.
Subsystem: Heparan sulfate degradation

- L-Glutamyl-tRNA(Glu) + proton + Nicotinamide adenine dinucleotide phosphate - reduced -> L-Glutamate 1-semialdehyde + Nicotinamide adenine dinucleotide phosphate + tRNA (Glu) in the cytoplasm. glutamyl-tRNA reductase (EC 1.2.1.70), encoded by KPNIH16_RS15245 or WP_002910404.1.
- ATP + L-glutamate + tRNA (Glu) -> AMP + L-Glutamyl-tRNA(Glu) + Diphosphate in the cytoplasm. Glutamyl-tRNA synthetase (EC 6.1.1.17), encoded by KPNIH16_RS26385.
Subsystem: tRNA Charging

- Mercury + Nicotinamide adenine dinucleotide phosphate <-> proton + Hg2+ + Nicotinamide adenine dinucleotide phosphate - reduced in the cytoplasm. Hg:NADP+ oxidoreductase, encoded by KPNIH16_RS18710.
Subsystem: Inorganic ion metabolism

- 2-Hydroxy-6-oxo-7-methylocta-2,4-dienoate + Water <-> proton + Isobutyrate, 2-Methylpropanoate + 2-Oxopent-4-enoate in the cytoplasm. 2-Hydroxy-6-oxo-7-methylocta-2,4-dienoate acylhydrolase, encoded by KPNIH16_RS19890.
- Acetate + proton + 2-Oxopent-4-enoate <-> 2-Hydroxy-6-oxo-hept-2,4-dienoate + Water in the cytoplasm. 2-hydroxymuconic semi-aldehyde (m-xylene), encoded by KPNIH16_RS19890.
Subsystem: Xylene degradation

- gibberellin A1(1-) + Water -> GA2 + D-Galactose in the cytoplasm. Beta-Galactosidase (EC 3.2.1.23), encoded by WP_002892001.1 or KPNIH16_RS23740 or KPNIH16_RS13855 or KPNIH16_RS03910.
Subsystem: Glycosphingolipid metabolism

- 5(S)-HPETE(1-) + 2 Reduced glutathione -> 5(S)-HETE + Oxidized glutathione + Water in the cytoplasm. Glutathione Peroxidase (EC 1.11.1.9), encoded by KPNIH16_RS14915 or WP_002901230.1 or WP_002909084.1.
Subsystem: Arachidonic acid metabolism

- Protein serine <-> [Protein]-D-serine in the cytoplasm. [Protein]-L-serine epimerase, encoded by KPNIH16_RS09490 or WP_002883026.1.
- ATP + Protein histidine -> ADP + proton + Protein N-pros-phosphohistidine in the cytoplasm. ATP:protein-L-histidine N(pi)-phosphotransferase, encoded by KPNIH16_RS26695 or KPNIH16_RS03220 or WP_002913195.1.
Subsystem: Histone phosphorylation

- cis-2-Methyl-5-isopropylhexa-2,5-dienal + Water + Nicotinamide adenine dinucleotide <-> cis-2-Methyl-5-isopropylhexa-2,5-dienoic acid + 2 proton + Nicotinamide adenine dinucleotide - reduced in the cytoplasm. cis-2-Methyl-5-isopropylhexa-2,5-dienal dehydrogenase, encoded by KPNIH16_RS17385 or KPNIH16_RS08685 or WP_002905425.1 or WP_002920570.1 or WP_002913227.1.
- Water + Nicotinamide adenine dinucleotide + trans-2-Methyl-5-isopropylhexa-2,5-dienal <-> 2 proton + Nicotinamide adenine dinucleotide - reduced + trans-2-Methyl-5-isopropylhexa-2,5-dienoic acid in the cytoplasm. trans-2-Methyl-5-isopropylhexa-2,5-dienal dehydrogenase, encoded by WP_002920570.1 or WP_002913227.1 or WP_002905425.1 or KPNIH16_RS08685 or KPNIH16_RS17385.
Subsystem: Limonene and pinene degradation

- Water + N-Methyl-2-oxoglutaramate <-> 2-Oxoglutarate + methylammonium in the cytoplasm. N-Methyl-2-oxoglutaramate methylamidohydrolase, encoded by WP_004151874.1.
Subsystem: Primary amine metabolism

- Ornithine <-> D-ornithinium(1+) in the cytoplasm. Ornithine racemase, encoded by KPNIH16_RS05875 or KPNIH16_RS26520.
Subsystem: D-Arginine and D-ornithine metabolism

- ATP + Coenzyme A + proton + oxalate(2-) <-> AMP + oxalyl-CoA + Diphosphate in the cytoplasm. Oxalate:CoA ligase (AMP-forming) (EC 6.2.1.8), encoded by KPNIH16_RS19920.
Subsystem: Oxalate metabolism

- Water + Phosphonoacetaldehyde -> Acetaldehyde + hydrogenphosphate in the cytoplasm. phosphonoacetaldehyde hydrolase (EC 3.11.1.1), encoded by WP_002923203.1 or KPNIH16_RS09930.
Subsystem: Aminophosphonate metabolism

- Water + pantetheine -> cysteaminium + (R)-Pantothenate in the cytoplasm. (R)-Pantetheine Amidohydrolase (EC 3.5.1.92), encoded by WP_002901538.1 or WP_002903056.1 or KPNIH16_RS15835 or KPNIH16_RS08160.
- N-[(R)-pantothenoyl]-L-cysteinate + ATP <-> N-((R)-4-Phosphopantothenoyl)-L-cysteine + ADP + proton in the cytoplasm. ATP:Pantothenate 4-Phosphotransferase (EC 2.7.1.33), encoded by KPNIH16_RS00990.
Subsystem: CoA catabolism

- ATP + Lipoate <-> lipoyl-AMP(1-) + Diphosphate in the cytoplasm. RE1944 (EC 2.3.1.65), encoded by KPNIH16_RS20445 or KPNIH16_RS20450 or KPNIH16_RS02150.
Subsystem: Lipoate metabolism

- Water + 1-phosphatidyl-1D-myo-inositol 3-phosphate(3-) <-> 1-phosphatidyl-1D-myo-inositol(1-) + hydrogenphosphate in the cytoplasm. RE3270C, encoded by WP_004140335.1.
Subsystem: Phosphatidylinositol phosphate metabolism

- Water + Sedoheptulose 1,7-bisphosphate -> hydrogenphosphate + Sedoheptulose 7-phosphate in the cytoplasm. Sedoheptulose 1,7-bisphosphate 1-phosphohydrolase, encoded by KPNIH16_RS01785.
Subsystem: Carbon fixation in photosynthetic organisms

- S-Adenosyl-L-methionine + Phospholipid olefinic fatty acid <-> S-Adenosyl-L-homocysteine + proton + Phospholipid methylene fatty acid in the cytoplasm. S-Adenosyl-L-methionine:unsaturated-phospholipid methyltransferase, encoded by KPNIH16_RS05930.
Subsystem: Isoquinoline alkaloid biosynthesis

- Nicotinamide adenine dinucleotide + 5beta-cholestane-3alpha,7alpha,26-triol <-> proton + Nicotinamide adenine dinucleotide - reduced + 3alpha,7alpha-dihydroxy-5beta-cholestan-26-al in the cytoplasm. Alcohol Dehydrogenase Bile Acid Biosynthesis, encoded by KPNIH16_RS04060 or WP_004151585.1 or WP_002886990.1 or KPNIH16_RS17045 or WP_002901714.1 or KPNIH16_RS12565 or KPNIH16_RS13990 or KPNIH16_RS07050 or WP_002901258.1 or KPNIH16_RS0128630 or WP_004151164.1 or WP_004151427.1 or KPNIH16_RS15070 or WP_002904422.1.
Subsystem: Bile acid synthesis